Path2Models BMID000000140552: Pentose and glucuronate interconversions
Organism: Ureaplasma parvum serovar 3 (strain ATCC 27815 / 27 / NCTC 11736)
1 reaction and 2 genes.
The model assigns no subsystems; reactions are grouped by the KEGG pathway of their KEGG reaction, so a group may be only a fragment of its pathway. Arrows are two-way because the pipeline did not curate directions.

reaction | equation | compartment | EC | gene rule | PMID
MNXR4653_i: D-Ribulose-5-phosphate 3-epimerase | D-xylulose 5-phosphate(2-) ⇌ D-ribulose 5-phosphate(2-) | intracellular | 5.1.3.1 | UPA3_RS02380 [UPA3_0475] or MetaCyc_GHAZ_478_MONOMER | -